AGORA 1.03 Bacteroides dorei DSM 17855: Nucleotide interconversion
Organism: Bacteroides dorei DSM 17855
68 reactions and 35 genes.

- 2,3-cyclic UMP(1-) + H2O => 3-UMP(2-) + H+ in the cytosol. 2,3-Cyclic UMP 3-nucleotidohydrolase, encoded by 483217.6.peg.3288 or 483217.6.peg.4049.
- 2,3-Cyclic CMP + H2O => 3-cmp + H+ in the cytosol. 2,3-Cyclic CMP 3-nucleotidohydrolase, encoded by 483217.6.peg.3288 or 483217.6.peg.4049.
- 2,3-Cyclic AMP + H2O => 3-AMP(2-) + H+ in the cytosol. 2,3-Cyclic AMP 3-nucleotidohydrolase, encoded by 483217.6.peg.3288 or 483217.6.peg.4049.
- 2,3-Cyclic GMP + H2O => 3-GMP + H+ in the cytosol. 2,3-Cyclic GMP 3-nucleotidohydrolase, encoded by 483217.6.peg.3288 or 483217.6.peg.4049.
- AMP + ATP <=> 2 ADP in the cytosol. Adenylate Kinase (EC 2.7.4.3), encoded by 483217.6.peg.275 or 483217.6.peg.276.
- AMP + GTP <=> ADP + GDP in the cytosol. Adentylate Kinase (GTP) (EC 2.7.4.10, 2.7.4.4), encoded by 483217.6.peg.275 or 483217.6.peg.276.
- ADPribose + H2O => AMP + 2 H+ + alpha-D-Ribose 5-phosphate in the cytosol. ADPribose Diphosphatase (EC 3.6.1.13), encoded by 483217.6.peg.2468.
- Adenylylselenate + ATP => 3-Phosphoadenylylselenate + ADP + H+ in the cytosol. Adenylyl-Selenate Kinase (EC 2.7.1.25), encoded by 483217.6.peg.24.
- L-aspartate(1-) + GTP + IMP => N6-(1,2-Dicarboxyethyl)-AMP + GDP + 2 H+ + phosphate in the cytosol. Adenylosuccinate Synthase (EC 6.3.4.4), encoded by 483217.6.peg.2955.
- AMP + H2O => Adenine + alpha-D-Ribose 5-phosphate in the cytosol. AMP nucleosidase (EC 3.2.2.4), encoded by 483217.6.peg.2406.
- Adenosine + phosphate <=> Adenine + alpha-D-Ribose 1-phosphate in the cytosol. Purine-Nucleoside Phosphorylase (Adenosine) (EC 2.4.2.1), encoded by 483217.6.peg.1341 or 483217.6.peg.1790.
- phosphate + xanthosine <=> alpha-D-Ribose 1-phosphate + Xanthine in the cytosol. Purine-Nucleoside Phosphorylase (Xanthosine) (EC 2.4.2.-, 2.4.2.1), encoded by 483217.6.peg.1341 or 483217.6.peg.1790.
- H2O + adenosine 3,5-bismonophosphate(4-) => AMP + phosphate in the cytosol. 3, 5-Bisphosphate Nucleotidase (EC 3.1.3.7, 3.1.3.97), encoded by 483217.6.peg.22.
- ATP + Cytidine => ADP + CMP + H+ in the cytosol. ATPcytidine 5-Phosphotransferase (EC 2.7.1.213, 2.7.1.48), encoded by 483217.6.peg.1703 or 483217.6.peg.3502.
- Cytidine + GTP => CMP + GDP + H+ in the cytosol. cytidine kinase (GTP) (EC 2.7.1.213, 2.7.1.48), encoded by 483217.6.peg.1703 or 483217.6.peg.3502.
- ATP + CMP <=> ADP + CDP in the cytosol. Cytidylate Kinase (CMP) (EC 2.7.4.14, 2.7.4.25), encoded by 483217.6.peg.164 or 483217.6.peg.2726.
- AMP + CTP <=> ADP + CDP in the cytosol. adenylate kinase (CTP), encoded by 483217.6.peg.275 or 483217.6.peg.276.
- ATP + CDP <=> ADP + CTP in the cytosol. Nucleoside-Diphosphate Kinase (ATP:CDP) (EC 2.7.4.6), encoded by 483217.6.peg.1157.
- CTP + Reduced thioredoxin => dCTP + H2O + Oxidized thioredoxin in the cytosol. ribonucleoside-triphosphate reductase (CTP) (EC 1.17.4.2), encoded by 483217.6.peg.245 or 483217.6.peg.2581.
- AMP + dCTP <=> ADP + dCDP in the cytosol. adenylate kinase (dCTP), encoded by 483217.6.peg.275 or 483217.6.peg.276.
- ATP + dCMP <=> ADP + dCDP in the cytosol. Cytidylate Kinase (dCMP) (EC 2.7.4.13, 2.7.4.14, 2.7.4.25), encoded by 483217.6.peg.164 or 483217.6.peg.2726.
- ATP + dCDP <=> ADP + dCTP in the cytosol. Nucleoside-Diphosphate Kinase (ATP:dCDP) (EC 2.7.4.6), encoded by 483217.6.peg.1157.
- CDP + Reduced thioredoxin => dCDP + H2O + Oxidized thioredoxin in the cytosol. Ribonucleoside-Diphosphate Reductase (CDP) (EC 1.17.4.1), encoded by 483217.6.peg.2586 and 483217.6.peg.2587.
- ATP + dGMP <=> ADP + dGDP in the cytosol. Deoxyguanylate Kinase (dGMP:ATP) (EC 2.7.4.12, 2.7.4.13, 2.7.4.8), encoded by 483217.6.peg.235.
- AMP + dGTP <=> ADP + dGDP in the cytosol. adenylate kinase (dGTP), encoded by 483217.6.peg.275 or 483217.6.peg.276.
- ATP + dGDP <=> ADP + dGTP in the cytosol. Nucleoside-Diphosphate Kinase (ATP:dGDP) (EC 2.7.4.6), encoded by 483217.6.peg.1157.
- dGTP + H2O => Deoxyguanosine + triphosphate(5-) in the cytosol. Nucleoside triphosphate tripolyhydrolase (EC 3.1.5.1), encoded by 483217.6.peg.1686 or 483217.6.peg.466.
- AMP + triphosphate(5-) <=> ADP + Diphosphate in the cytosol. adenylate kinase (Inorganic triphosphate) (EC 2.7.4.3), encoded by 483217.6.peg.275 and 483217.6.peg.276.
- ATP + Deoxyuridine => ADP + dUMP + H+ in the cytosol. Deoxyuridine Kinase (ATP:Deoxyuridine) (EC 2.7.1.145, 2.7.1.21), encoded by 483217.6.peg.2823.
- dUMP + 5,10-Methylenetetrahydrofolate => 7,8-Dihydrofolate + dTMP in the cytosol. Thymidylate Synthase (EC 2.1.1.45), encoded by 483217.6.peg.2714.
- ATP + dTMP => ADP + dTDP in the cytosol. DTMP Kinase (EC 2.7.4.12, 2.7.4.13, 2.7.4.9), no gene assigned.
- AMP + dTTP <=> ADP + dTDP in the cytosol. adenylate kinase (dTTP), encoded by 483217.6.peg.275 or 483217.6.peg.276.
- ATP + dTDP <=> ADP + dTTP in the cytosol. Nucleoside-Diphosphate Kinase (ATP:dTDP) (EC 2.7.4.6), encoded by 483217.6.peg.1157.
- dUMP + FADH2 + 5,10-Methylenetetrahydrofolate => dTMP + FAD + 5,6,7,8-Tetrahydrofolate in the cytosol. thymidylate synthase  (Flavin-dependent, NAD), no gene assigned.
- ATP + dUMP <=> ADP + dUDP in the cytosol. ATP:dUMP Phosphotransferase, encoded by 483217.6.peg.2791.
- AMP + dUTP <=> ADP + dUDP in the cytosol. adenylate kinase (dUTP), encoded by 483217.6.peg.275 or 483217.6.peg.276.
- ATP + dUDP <=> ADP + dUTP in the cytosol. Nucleoside-Diphosphate Kinase (ATP:dUDP) (EC 2.7.4.6), encoded by 483217.6.peg.1157.
- Deoxyuridine + phosphate <=> 2-Deoxy-D-ribose 1-phosphate + uracil in the cytosol. Deoxyuridine Phosphorylase (EC 2.4.2.1, 2.4.2.2, 2.4.2.3), encoded by 483217.6.peg.1341 or 483217.6.peg.1790.
- H2O + IMP + NAD+ => H+ + NADH + Xanthosine 5-phosphate in the cytosol. IMP Dehydrogenase (EC 1.1.1.205), encoded by 483217.6.peg.14.
- ATP + L-glutamine + H2O + Xanthosine 5-phosphate => AMP + L-glutamate(1-) + GMP + 2 H+ + Diphosphate in the cytosol. GMP Synthase (EC 6.3.5.2), encoded by 483217.6.peg.1410 or 483217.6.peg.1411.
- ATP + GMP <=> ADP + GDP in the cytosol. Guanylate Kinase (GMP:ATP) (EC 2.7.4.8), encoded by 483217.6.peg.235.
- dATP + GMP <=> dADP + GDP in the cytosol. guanylate kinase (GMPdATP) (EC 2.7.4.8), encoded by 483217.6.peg.235.
- AMP + dATP <=> ADP + dADP in the cytosol. adenylate kinase (dATP), encoded by 483217.6.peg.275 or 483217.6.peg.276.
- ATP + dADP <=> ADP + dATP in the cytosol. Nucleoside-Diphosphate Kinase (ATP:dADP) (EC 2.7.4.6), encoded by 483217.6.peg.1157.
- ATP + dAMP(2-) <=> ADP + dADP in the cytosol. ATP:AMP Phosphotransferase Ec:2.7.4.11, encoded by 483217.6.peg.275 and 483217.6.peg.276.
- GMP + H2O => Guanosine + phosphate in the cytosol. 5-Nucleotidase (GMP) (EC 3.1.3.5), encoded by 483217.6.peg.4049 or (483217.6.peg.413 and 483217.6.peg.414).
- H2O + Xanthosine 5-phosphate => phosphate + xanthosine in the cytosol. 5-Nucleotidase (XMP) (EC 3.1.3.5), encoded by 483217.6.peg.4049 or (483217.6.peg.413 and 483217.6.peg.414).
- ATP + GDP <=> ADP + GTP in the cytosol. Nucleoside-Diphosphate Kinase (ATP:GDP) (EC 2.7.4.6), encoded by 483217.6.peg.1157.
- ATP + UDP <=> ADP + UTP in the cytosol. Nucleoside-Diphosphate Kinase (ATP:UDP) (EC 2.7.4.6), encoded by 483217.6.peg.1157.
- ATP + Ammonium + UTP => ADP + CTP + 2 H+ + phosphate in the cytosol. CTP Synthase (NH3) (EC 6.3.4.2), encoded by 483217.6.peg.2361.
- Cytidine + UTP => CMP + H+ + UDP in the cytosol. UTPcytidine 5-phosphotransferase, encoded by 483217.6.peg.1703 or 483217.6.peg.3502.
- Reduced thioredoxin + UTP => dUTP + H2O + Oxidized thioredoxin in the cytosol. ribonucleoside-triphosphate reductase (UTP) (EC 1.17.4.2), encoded by 483217.6.peg.245 or 483217.6.peg.2581.
- AMP + UTP <=> ADP + UDP in the cytosol. Uridine triphosphate:AMP phosphotransferase, encoded by 483217.6.peg.275 or 483217.6.peg.276.
- dAMP(2-) + H2O => 2-deoxyadenosine + phosphate in the cytosol. 5-Nucleotidase (dAMP) (EC 3.1.3.5, 3.1.3.89), encoded by 483217.6.peg.4049 or (483217.6.peg.413 and 483217.6.peg.414).
- AMP + H2O => Adenosine + phosphate in the cytosol. 5-Nucleotidase (AMP) (EC 3.1.3.5), encoded by 483217.6.peg.4049 or (483217.6.peg.413 and 483217.6.peg.414).
- dGMP + H2O => Deoxyguanosine + phosphate in the cytosol. 5-Nucleotidase (dGMP) (EC 3.1.3.5, 3.1.3.89), encoded by 483217.6.peg.4049 or (483217.6.peg.413 and 483217.6.peg.414).
- H2O + Guanosine 3,5-bis(diphosphate) => GDP + Diphosphate in the cytosol. guanosine-3,5-bis(diphosphate) 3-diphosphatase (EC 3.1.7.2), encoded by 483217.6.peg.2751.
- ADP + Reduced thioredoxin => dADP + H2O + Oxidized thioredoxin in the cytosol. Ribonucleoside-Diphosphate Reductase (ADP) (EC 1.17.4.1), encoded by 483217.6.peg.2586 and 483217.6.peg.2587.
- GDP + Reduced thioredoxin => dGDP + H2O + Oxidized thioredoxin in the cytosol. Ribonucleoside-Diphosphate Reductase (GDP) (EC 1.17.4.1), encoded by 483217.6.peg.2586 and 483217.6.peg.2587.
- Reduced thioredoxin + UDP => dUDP + H2O + Oxidized thioredoxin in the cytosol. Ribonucleoside-Diphosphate Reductase (UDP) (EC 1.17.4.1), encoded by 483217.6.peg.2586 and 483217.6.peg.2587.
- ATP + Reduced thioredoxin => dATP + H2O + Oxidized thioredoxin in the cytosol. ribonucleoside-triphosphate reductase (ATP) (EC 1.17.4.2), encoded by 483217.6.peg.245 or 483217.6.peg.2581.
- GTP + Reduced thioredoxin => dGTP + H2O + Oxidized thioredoxin in the cytosol. ribonucleoside-triphosphate reductase (GTP) (EC 1.17.4.2), encoded by 483217.6.peg.245 or 483217.6.peg.2581.
- ATP + H+ + sulfate => 5-adenylyl sulfate(2-) + Diphosphate in the cytosol. Sulfate Adenylyltransferase (EC 2.7.7.4), encoded by 483217.6.peg.25 and 483217.6.peg.26.
- 5-adenylyl sulfate(2-) + ATP => ADP + H+ + Phosphoadenosine phosphosulfate in the cytosol. Adenylyl-Sulfate Kinase (EC 2.7.1.25), encoded by 483217.6.peg.24.
- ATP + Thymidine => ADP + dTMP + H+ in the cytosol. Thymidine Kinase (ATP:Thymidine) (EC 2.7.1.145, 2.7.1.21), encoded by 483217.6.peg.2823.
- ATP + UMP <=> ADP + UDP in the cytosol. UMP Kinase (EC 2.7.4.14, 2.7.4.22, 2.7.4.4), encoded by 483217.6.peg.2791.
- Cytidine + ITP(3-) => CMP + H+ + IDP(3-) in the cytosol. ITPcytidine 5-phosphotransferase, encoded by 483217.6.peg.164 or 483217.6.peg.2726.
- ATP + IDP(3-) <=> ADP + ITP(3-) in the cytosol. Nucleoside-Diphosphate Kinase (ATP:IDP) (EC 2.7.4.6), encoded by 483217.6.peg.1157.